1121115.15 (emmamglass/ProbioticsAndWomensHealth): genome-scale metabolic model of Blautia wexlerae DSM 19850
File 1121115.15.sbml in the GitHub repository emmamglass/ProbioticsAndWomensHealth.

The model has 1100 reactions, 1155 metabolites and 1096 genes. Metabolites by compartment: cytosol 1104, extracellular 51.
The model file names no subsystems; reactions are grouped by the subsystem or pathway that their identifiers have in BiGG, VMH, KEGG or MetaCyc, so a group may be only a fragment of its pathway.

Subsystems (reactions, genes):
- Reactions with no subsystem: 112, 179
- Purine metabolism: 73, 118
- Pyrimidine metabolism: 57, 56
- Exchange and demand reactions: 52, 0
- Transport: 44, 0
- Porphyrin and chlorophyll metabolism: 42, 54
- Fatty acid biosynthesis: 37, 23
- Arginine and proline metabolism: 29, 31
- Glycolysis / Gluconeogenesis: 28, 51
- Cysteine and methionine metabolism: 22, 45
- Galactose metabolism: 22, 37
- Phenylalanine, tyrosine and tryptophan biosynthesis: 19, 33
- Glycine, serine and threonine metabolism: 18, 26
- Ubiquinone and other terpenoid-quinone biosynthesis: 18, 15
- Nicotinate and nicotinamide metabolism: 17, 21
- Valine, leucine and isoleucine biosynthesis: 17, 16
- One carbon pool by folate: 16, 16
- Alanine, aspartate and glutamate metabolism: 16, 30
- Starch and sucrose metabolism: 16, 40
- Amino sugar and nucleotide sugar metabolism: 16, 22
- Glycerophospholipid metabolism: 16, 21
- Pentose phosphate pathway: 16, 25
- Fructose and mannose metabolism: 15, 27
- Pentose and glucuronate interconversions: 15, 21
- Lysine biosynthesis: 14, 31
- Pantothenate and CoA biosynthesis: 13, 17
- Folate biosynthesis: 13, 25
- Terpenoid backbone biosynthesis: 12, 14
- Phenylalanine metabolism: 12, 20
- Histidine metabolism: 12, 12
- Biosynthesis of unsaturated fatty acids: 11, 5
- Pyruvate metabolism: 10, 20
- Riboflavin metabolism: 10, 12
- Thiamine metabolism: 10, 13
- Methane metabolism: 9, 17
- Glutathione metabolism: 9, 7
- Glycerolipid metabolism: 9, 18
- Drug metabolism - other enzymes: 9, 9
- Vitamin B6 metabolism: 8, 8
- Peptidoglycan biosynthesis: 8, 12
- Chloroalkane and chloroalkene degradation: 8, 13
- Streptomycin biosynthesis: 7, 16
- Citrate cycle (TCA cycle): 7, 13
- Propanoate metabolism: 7, 13
- Sulfur metabolism: 7, 9
- Nitrogen metabolism: 6, 17
- Glyoxylate and dicarboxylate metabolism: 6, 17
- Selenocompound metabolism: 6, 21
- Aminobenzoate degradation: 6, 8
- Biotin metabolism: 6, 8
- Glucosinolate biosynthesis: 6, 2
- Valine, leucine and isoleucine degradation: 5, 3
- Chlorocyclohexane and chlorobenzene degradation: 5, 2
- Inositol phosphate metabolism: 4, 4
- Cyanoamino acid metabolism: 4, 10
- Phenylpropanoid biosynthesis: 4, 10
- Primary bile acid biosynthesis: 4, 1
- Sphingolipid metabolism: 4, 12
- beta-Alanine metabolism: 4, 4
- Tryptophan metabolism: 4, 4
- D-Alanine metabolism: 3, 7
- D-Glutamine and D-glutamate metabolism: 3, 4
- Taurine and hypotaurine metabolism: 3, 7
- Carbon fixation in photosynthetic organisms: 3, 8
- Butanoate metabolism: 3, 2
- Ascorbate and aldarate metabolism: 3, 3
- Drug metabolism - cytochrome P450: 3, 1
- Carotenoid biosynthesis: 2, 2
- Benzoate degradation: 2, 8
- molybdenum cofactor biosynthesis: 2, 11
- Phosphonate and phosphinate metabolism: 2, 2
- Ether lipid metabolism: 2, 2
- Fatty Acid Degradation: 2, 5
- Limonene and pinene degradation: 2, 3
- N-Glycan biosynthesis: 2, 4
- Aminoacyl-tRNA biosynthesis: 2, 3
- Butirosin and neomycin biosynthesis: 2, 4
- Lipopolysaccharide biosynthesis: 2, 2
- Naphthalene degradation: 2, 4
- Tyrosine metabolism: 2, 4
- Metabolism of xenobiotics by cytochrome P450: 2, 2
- capsaicin biosynthesis: 2, 0
- Penicillin and cephalosporin biosynthesis: 1, 1
- glycerol degradation V: 1, 3
- fructoselysine and psicoselysine degradation: 1, 1
- Biosynthesis of ansamycins: 1, 5
- lactose degradation II: 1, 6
- citrate lyase activation: 1, 1
- Puromycin biosynthesis: 1, 1
- Glycosphingolipid biosynthesis - ganglio series: 1, 1
- Steroid hormone biosynthesis: 1, 2
- S-methyl-5'-thioadenosine degradation III: 1, 2
- Carbon fixation pathways in prokaryotes: 1, 2
- Lysine degradation: 1, 1
- Caprolactam degradation: 1, 2
- Xylene degradation: 1, 1
- Biosynthesis of type II polyketide products: 1, 1
- Styrene degradation: 1, 2
- Polyketide sugar unit biosynthesis: 1, 1
- base-degraded thiamine salvage: 1, 1
- trehalose degradation I (low osmolarity): 1, 1
- Steroid degradation: 1, 1
- Fatty acid elongation: 1, 1
- Retinol metabolism: 1, 1
- superpathway of seleno-compound metabolism: 1, 2
- nylon-6 oligomer degradation: 1, 1
- iron reduction and absorption: 1, 0
- nitrate reduction V (assimilatory): 1, 0
- rubber biosynthesis: 1, 0
- poly(ribitol phosphate) wall teichoic acid biosynthesis I (B. subtilis): 1, 0
- Bisphenol degradation: 1, 0
- oleoresin monoterpene volatiles biosynthesis: 1, 0
- Monoterpenoid biosynthesis: 1, 0
- enterobacterial common antigen biosynthesis: 1, 0
- L-lysine biosynthesis I: 1, 0
- nitrate reduction I (denitrification): 1, 0
- nitrite-dependent anaerobic methane oxidation: 1, 0
- 4-aminophenol degradation: 1, 0
- L-methionine biosynthesis IV (archaea): 1, 0

Biomass reaction Biomass Reaction: 0.4 Protein biosynthesis + 0.15 RNA transcription + 0.05 DNA replication + 0.05 Lipid + 0.2 Cell Wall polymer + 0.2 Cofactor Pool + 20 H2O + 20 ATP => Biomass + 20 ADP + 20 Phosphate